One subsystem of AGORA2 Bacillus subtilis BSn5, a genome-scale metabolic model of Bacillus subtilis BSn5, version 2.01: 3 reactions and 6 genes.

reaction | equation | compartment | EC | gene rule | PMID
6, 7-Dihydropteridine Reductase | 6,7-dihydrobiopterin + H+ + NADH → NAD+ + 5,6,7,8-tetrahydrobiopterin | cytosol | 1.5.1.34 | BSN5_RS14550 or BSN5_RS01105 or BSN5_RS16090 or BSN5_RS14650 | -
GTP Cyclohydrolase I | GTP + H2O → 7,8-dihydroneopterin 3-triphosphate(4-) + Formate + H+ | cytosol | 3.5.4.16 | BSN5_RS01845 or BSN5_RS13510 | -
NADPH:6, 7-Dihydropteridine Oxidoreductase Ec:1.5.1.34 | 6,7-dihydrobiopterin + H+ + NADPH → NADP+ + 5,6,7,8-tetrahydrobiopterin | cytosol | - | BSN5_RS16090 or BSN5_RS14650 or BSN5_RS14550 or BSN5_RS01105 | -

Subsystem: Tetrahydrobiopterin metabolism